Cardiolipin Biosynthesis CL(14:0/16:0/20:1(11Z)/20:4(5Z,8Z,11Z,14Z)) (SMP0096600, PW097623)

Organism: Drosophila melanogaster
Category: Metabolic

Reactions and transport
1. NADH + Dihydroxyacetone phosphate + Hydrogen Ion => NAD + Glycerol 3-phosphate; catalysed by Glycerol-3-phosphate dehydrogenase [NAD(+)], cytoplasmic (Gpdh)
2. Tetradecanoyl-CoA + Glycerol 3-phosphate => Coenzyme A + LPA(14:0/0:0); catalysed by BcDNA.GH07066 (mino)
3. Palmityl-CoA + LPA(14:0/0:0) => Coenzyme A + PA(14:0/16:0); catalysed by 1-acyl-sn-glycerol-3-phosphate acyltransferase (Agpat1)
4. Transport: PA(14:0/16:0) [Mitochondrial Outer Membrane] => PA(14:0/16:0) [Mitochondrial Inner Membrane]
5. Cytidine triphosphate + PA(14:0/16:0) => CDP-DG(14:0/16:0) + Pyrophosphate; catalysed by Phosphatidate cytidylyltransferase (CdsA-RA); EC 2.7.7.41
6. CDP-DG(14:0/16:0) + Glycerol 3-phosphate => PGP(14:0/16:0) + Cytidine monophosphate; catalysed by CDP-diacylglycerol--glycerol-3-phosphate 3-phosphatidyltransferase (PL D); EC 2.7.8.5
7. PGP(14:0/16:0) + Water => PG(14:0/16:0) + Phosphate; catalysed by Phosphatidylglycerophosphatase and protein-tyrosine phosphatase 1 (PTPMT1)
8. PG(14:0/16:0) + CDP-DG(20:1(11Z)/20:4(5Z,8Z,11Z,14Z)) => Cytidine monophosphate + CL(14:0/16:0/20:1(11Z)/20:4(5Z,8Z,11Z,14Z)); catalysed by Probable cardiolipin synthase (CMP-forming) (CLS)

Linked pathways
Glycolysis via Dihydroxyacetone phosphate

Proteins
Phosphatidate cytidylyltransferase (CdsA-RA, B6IDT4); BcDNA.GH07066 (mino, Q9Y137); 1-acyl-sn-glycerol-3-phosphate acyltransferase (Agpat1, Q9VYJ4); Glycerol-3-phosphate dehydrogenase [NAD(+)], cytoplasmic (Gpdh, Q9VML0); CDP-diacylglycerol--glycerol-3-phosphate 3-phosphatidyltransferase (PL D, Q9VE36); Phosphatidylglycerophosphatase and protein-tyrosine phosphatase 1 (PTPMT1, Q9VCI6); Probable cardiolipin synthase (CMP-forming) (CLS, Q9VBN4)

Metabolites
CDP-DG(14:0/16:0); CDP-DG(20:1(11Z)/20:4(5Z,8Z,11Z,14Z)); CL(14:0/16:0/20:1(11Z)/20:4(5Z,8Z,11Z,14Z)); Coenzyme A; Cytidine monophosphate; Cytidine triphosphate; Dihydroxyacetone phosphate; Glycerol 3-phosphate; Hydrogen Ion; LPA(14:0/0:0); NAD; NADH; PA(14:0/16:0); PG(14:0/16:0); PGP(14:0/16:0); Palmityl-CoA; Phosphate; Pyrophosphate; Tetradecanoyl-CoA; Water

Description
Cardiolipin (CL) is an important component of the inner mitochondrial membrane where it constitutes about 20% of the total lipid composition. It is essential for the optimal function of numerous enzymes that are involved in mitochondrial energy metabolism (Wikipedia). Cardiolipin biosynthesis occurs mainly in the mitochondria, but there also exists an alternative synthesis route for CDP-diacylglycerol that takes place in the endoplasmic reticulum. This second route may supplement this pathway. All membrane-localized enzymes are coloured dark green in the image. First, dihydroxyacetone phosphate (or glycerone phosphate) from glycolysis is used by the cytosolic enzyme glycerol-3-phosphate dehydrogenase [NAD(+)] to synthesize sn-glycerol 3-phosphate. Second, the mitochondrial outer membrane enzyme glycerol-3-phosphate acyltransferase esterifies an acyl-group to the sn-1 position of sn-glycerol 3-phosphate to form 1-acyl-sn-glycerol 3-phosphate (lysophosphatidic acid or LPA). Third, the enzyme 1-acyl-sn-glycerol-3-phosphate acyltransferase converts LPA into phosphatidic acid (PA or 1,2-diacyl-sn-glycerol 3-phosphate) by esterifying an acyl-group to the sn-2 position of the glycerol backbone. PA is then transferred to the inner mitochondrial membrane to continue cardiolipin synthesis. Fourth, magnesium-dependent phosphatidate cytidylyltransferase catalyzes the conversion of PA into CDP-diacylglycerol. Fifth, CDP-diacylglycerol--glycerol-3-phosphate 3-phosphatidyltransferase synthesizes phosphatidylglycerophosphate (PGP). Sixth, phosphatidylglycerophosphatase and protein-tyrosine phosphatase dephosphorylates PGP to form phosphatidylglycerol (PG). Last, cardiolipin synthase catalyzes the synthesis of cardiolipin by transferring a phosphatidyl group from a second CDP-diacylglycerol to PG. It requires a divalent metal cation cofactor.

References
PMID 21676256, PMID 22409430